Aminoacyl-tRNA biosynthesis - Leptolyngbya sp. IPPAS B-1204
KEGG pathway lepi00970
Organism: Leptolyngbya sp. IPPAS B-1204 (Prokaryotes > Bacteria > Cyanobacteriota > Leptolyngbya)
Projected from a reference pathway through KEGG orthologs, so not all of it need apply to this organism.
Only part of this genome's gene assignments is listed here.
Class: Genetic Information Processing > Translation

[Reactions]
L-Asparagine => L-Asparaginyl-tRNA(Asn). ATP + L-Asparagine + tRNA(Asn) <=> AMP + Diphosphate + L-Asparaginyl-tRNA(Asn) (R03648, EC 6.1.1.22). Catalysed by asparaginyl-tRNA synthetase: asnS (EDM05_56290).
L-Asparaginyl-tRNA(Asn) => L-Aspartyl-tRNA(Asn). L-Asparaginyl-tRNA(Asn) + L-Glutamate + Orthophosphate + ADP <=> L-Aspartyl-tRNA(Asn) + L-Glutamine + ATP + H2O (R04212, EC 6.3.5.6). Catalysed by aspartyl-tRNA(Asn)/glutamyl-tRNA(Gln) amidotransferase subunit B: gatB (EDM05_038830); aspartyl-tRNA(Asn)/glutamyl-tRNA(Gln) amidotransferase subunit C: gatC (EDM05_047810).
Glutaminyl-tRNA => L-Glutamyl-tRNA(Gln). Glutaminyl-tRNA + L-Glutamate + Orthophosphate + ADP <=> L-Glutamyl-tRNA(Gln) + L-Glutamine + ATP + H2O (R03905, EC 6.3.5.7). Catalysed by aspartyl-tRNA(Asn)/glutamyl-tRNA(Gln) amidotransferase subunit B: gatB; aspartyl-tRNA(Asn)/glutamyl-tRNA(Gln) amidotransferase subunit C: gatC.
Glycine => Glycyl-tRNA(Gly). ATP + Glycine + tRNA(Gly) <=> AMP + Diphosphate + Glycyl-tRNA(Gly) (R03654, EC 6.1.1.14). Catalysed by glycyl-tRNA synthetase alpha chain: glyQ (EDM05_011240).
L-Histidine => L-Histidyl-tRNA(His). ATP + L-Histidine + tRNA(His) <=> AMP + Diphosphate + L-Histidyl-tRNA(His) (R03655, EC 6.1.1.21). Catalysed by histidyl-tRNA synthetase: hisS (EDM05_56385).
L-Leucine => L-Leucyl-tRNA. ATP + L-Leucine + tRNA(Leu) <=> AMP + Diphosphate + L-Leucyl-tRNA (R03657, EC 6.1.1.4). Catalysed by leucyl-tRNA synthetase: leuS (EDM05_61945).
L-Lysine => L-Lysyl-tRNA. ATP + L-Lysine + tRNA(Lys) <=> AMP + Diphosphate + L-Lysyl-tRNA (R03658, EC 6.1.1.6). Catalysed by lysyl-tRNA synthetase, class II: lysS (EDM05_049860).
L-Methionine => L-Methionyl-tRNA. ATP + L-Methionine + tRNA(Met) <=> AMP + Diphosphate + L-Methionyl-tRNA (R03659, EC 6.1.1.10). Catalysed by methionyl-tRNA synthetase: metG (EDM05_60440).
L-Phenylalanine => L-Phenylalanyl-tRNA(Phe). ATP + L-Phenylalanine + tRNA(Phe) <=> AMP + Diphosphate + L-Phenylalanyl-tRNA(Phe) (R03660, EC 6.1.1.20). Catalysed by phenylalanyl-tRNA synthetase alpha chain: pheS (EDM05_053940).
L-Serine => L-Seryl-tRNA(Ser). ATP + L-Serine + tRNA(Ser) <=> AMP + Diphosphate + L-Seryl-tRNA(Ser) (R03662, EC 6.1.1.11). Catalysed by seryl-tRNA synthetase: serS (EDM05_013780).
L-Threonine => L-Threonyl-tRNA(Thr). ATP + L-Threonine + tRNA(Thr) <=> AMP + Diphosphate + L-Threonyl-tRNA(Thr) (R03663, EC 6.1.1.3). Catalysed by threonyl-tRNA synthetase: thrS (EDM05_58595).
L-Tryptophan => L-Tryptophanyl-tRNA(Trp). ATP + L-Tryptophan + tRNA(Trp) <=> AMP + Diphosphate + L-Tryptophanyl-tRNA(Trp) (R03664, EC 6.1.1.2). Catalysed by tryptophanyl-tRNA synthetase: trpS (EDM05_64840).
L-Aspartate => L-Aspartyl-tRNA(Asp). tRNA(Asp) + L-Aspartate + ATP <=> L-Aspartyl-tRNA(Asp) + Diphosphate + AMP (R05577, EC 6.1.1.12). Catalysed by aspartyl-tRNA synthetase: aspS (EDM05_032670).
L-Glutamate => L-Glutamyl-tRNA(Glu). tRNA(Glu) + L-Glutamate + ATP <=> L-Glutamyl-tRNA(Glu) + Diphosphate + AMP (R05578, EC 6.1.1.17). Catalysed by glutamyl-tRNA synthetase: gltX (EDM05_67770).
L-Serine => L-Seryl-tRNA(Sec). ATP + L-Serine + tRNA(Sec) <=> AMP + Diphosphate + L-Seryl-tRNA(Sec) (R08218, EC 6.1.1.11). Catalysed by seryl-tRNA synthetase: serS.

[Other genes on the map]
EDM05_000050: tRNA-Arg [K14219]
EDM05_001700: tRNA-Asn [K14220]
EDM05_019285: tRNA-Tyr [K14236]
